One subsystem of AGORA2 Bacillus cereus VD214, a genome-scale metabolic model of Bacillus cereus VD214, version 2.01: 6 reactions and 11 genes.

reaction | equation | compartment | EC | gene rule | PMID
N-Acetyl-D-galactosaminyl-(N-acetylneuraminyl)-D-galactosyl-D-glucosylceramide Hydrolase | N-Acetyl-D-galactosaminyl-1,4-beta-N-acetylneuraminyl-2,3-alpha-D- galactosyl-1,4-beta-D-glucosylceramide + H2O ⇌ N-acetylneuraminate + GA2 | cytosol | - | IKI_RS02415 or IKI_RS12055 | -
(N-Acetylneuraminyl)-D-galactosyl-D-glucosylceramide hydrolase | beta-D-Galactosyl-1,4-beta-D-glucosylceramide + N-acetylneuraminate ⇌ alpha-N-acetylneuraminosyl-(2->3)-beta-D-galactosyl-(1->4)-beta-D-glucosylceramide(1-) + H2O | cytosol | - | IKI_RS02415 or IKI_RS12055 | -
beta-D-Galactosyl-1,4-beta-D-glucosylceramide galactohydrolase | beta-D-Galactosyl-1,4-beta-D-glucosylceramide + H2O ⇌ D-Galactose + D-glucosyl-N-acylsphingosine | cytosol | - | IKI_RS26110 or IKI_RS26150 or IKI_RS07880 | -
beta-D-Galactosyl-1,4-beta-D-glucosylceramide galactohydrolase | beta-D-Galactosyl-1,4-beta-D-glucosylceramide + H2O ⇌ beta D-Galactose + D-glucosyl-N-acylsphingosine | cytosol | - | IKI_RS07880 or IKI_RS26110 or IKI_RS26150 | -
Sphingomyelin Phosphodiesterase | H2O + sphingomyelin betaine → choline phosphate(1-) + N-acylsphingosine + H+ | cytosol | 3.1.4.12 | IKI_RS15225 or IKI_RS10835 or WP_000748632.1 or WP_001075251.1 or WP_002038889.1 or IKI_RS17915 | -
Sialidase, Cytosol (Neu2) | N-acetylneuraminosyl-D-galactosyl-N-acetyl-D-galactosaminyl-(N-acetylneuraminosyl)-D-galactosyl-D-glucosylceramide dianion + H2O → N-acetylneuraminate + ganglioside GM1 | cytosol | - | IKI_RS12055 or IKI_RS02415 | -

Genes: IKI_RS02415, IKI_RS12055, IKI_RS26110, IKI_RS26150, IKI_RS07880, IKI_RS15225, IKI_RS10835, WP_000748632.1, WP_001075251.1, WP_002038889.1, IKI_RS17915

Subsystem: Sphingolipid metabolism